One subsystem of Stanieria-Cyanosphaera (paromita98/RECONSTRUCTION-OF-GENOME-SCALE-METABOLIC-MODEL), a genome-scale metabolic model of Stanieria cyanosphaera: 23 reactions and 5 genes.

1. pyruvate:thiamin diphosphate acetaldehydetransferase (decarboxylating), EC 2.2.1.6, 4.1.3.18
   H+ + Pyruvate + TPP → CO2 + 2-Hydroxyethyl-ThPP  (cytosol)
   Genes: NC_019748_1_4818398_4820080 or NC_019748_1_751709_750123
   KEGG R00014; MetaNetX MNXR102428

2. rxn00544, EC 4.1.1.1
   TPP + Acetaldehyde ⇌ 2-Hydroxyethyl-ThPP  (cytosol)
   KEGG R00755; MetaNetX MNXR102421

3. pyruvate carboxy-lyase (acetaldehyde-forming), EC 4.1.1.1
   H+ + Pyruvate → CO2 + Acetaldehyde  (cytosol)
   KEGG R00224; MetaNetX MNXR103379

4. Ethanol:NAD+ oxidoreductase, EC 1.1.1.1
   NAD + Ethanol ⇌ H+ + NADH + Acetaldehyde  (cytosol)
   Genes: NC_019748_1_3754520_3757081 or NC_019748_1_3991164_3990058
   KEGG R00754; MetaNetX MNXR95725

5. Glycerol:NAD+ oxidoreductase, EC 1.1.1.1
   NAD + Glycerol ⇌ H+ + NADH + D-Glyceraldehyde  (cytosol)
   Genes: NC_019748_1_3754520_3757081 or NC_019748_1_3991164_3990058 or NC_019748_1_95174_94347
   KEGG R01036; MetaNetX MNXR95709

6. Retinol:NAD+ oxidoreductase, EC 1.1.1.1
   NAD + Retinol ⇌ H+ + NADH + Retinal  (cytosol)
   Genes: NC_019748_1_3754520_3757081 or NC_019748_1_3991164_3990058
   KEGG R02124; MetaNetX MNXR103439

7. Propane-1,3-diol:NAD+ 1-oxidoreductase, EC 1.1.1.1
   H+ + NADH + Propanal ⇌ NAD + Optal  (cytosol)
   Genes: NC_019748_1_3754520_3757081 or NC_019748_1_3991164_3990058
   KEGG R02377; MetaNetX MNXR95727

8. Phenylethylalcohol:NAD+ oxidoreductase, EC 1.1.1.1
   NAD + 2-phenylethanol ⇌ H+ + NADH + alpha-Tolualdehyde  (cytosol)
   Genes: NC_019748_1_3754520_3757081 or NC_019748_1_3991164_3990058
   KEGG R02611; MetaNetX MNXR95722

9. 4-Hydroxyphenylethanol:NAD+ oxidoreductase, EC 1.1.1.1
   NAD + Tyrosol ⇌ H+ + NADH + 4-Hydroxyphenylacetaldehyde  (cytosol)
   Genes: NC_019748_1_3754520_3757081 or NC_019748_1_3991164_3990058
   KEGG R04304; MetaNetX MNXR108795

10. rxn03282, EC 1.1.1.1
   NAD + 5beta-Cholestane-3alpha,7alpha,26-triol ⇌ H+ + NADH + 3alpha,7alpha-Dihydroxy-5beta-cholestan-26-al  (cytosol)
   Genes: NC_019748_1_3754520_3757081 or NC_019748_1_3991164_3990058
   KEGG R04805; MetaNetX MNXR109129

11. 3,4-Dihydroxyphenylethyleneglycol:NAD+ oxidoreductase, EC 1.1.1.1
   NAD + 3,4-Dihydroxyphenylethyleneglycol ⇌ H+ + NADH + 3,4-Dihydroxymandelaldehyde  (cytosol)
   Genes: NC_019748_1_3754520_3757081 or NC_019748_1_3991164_3990058
   KEGG R04880; MetaNetX MNXR94833

12. 3-Methylbutanol:NAD(P) oxidoreductase, EC 1.1.1.1
   NAD + Isoamyl alcohol ⇌ H+ + NADH + 3-Methylbutanal  (cytosol)
   Genes: NC_019748_1_3754520_3757081 or NC_019748_1_3991164_3990058
   MetaNetX MNXR95720

13. 1-hydroxymethylnaphthalene:NAD+ oxidoreductase, EC 1.1.1.1
   NAD + 1-Naphthalenemethanol ⇌ H+ + NADH + 1-Naphthaldehyde  (cytosol)
   Genes: NC_019748_1_3754520_3757081 or NC_019748_1_3991164_3990058
   KEGG R06917; MetaNetX MNXR110642

14. (2-naphthyl)methanol:NAD+ oxidoreductase, EC 1.1.1.1
   NAD + (2-Naphthyl)methanol ⇌ H+ + NADH + 2-Naphthaldehyde  (cytosol)
   Genes: NC_019748_1_3754520_3757081 or NC_019748_1_3991164_3990058
   KEGG R06927; MetaNetX MNXR110652

15. Trichloroethanol:NAD+ oxidoreductase, EC 1.1.1.1
   H+ + NADH + Chloral hydrate → H2O + NAD + Trichloroethanol  (cytosol)
   Genes: NC_019748_1_3754520_3757081 or NC_019748_1_3991164_3990058
   KEGG R07105; MetaNetX MNXR110813

16. alcophosphamide:NAD+ oxidoreductase, EC 1.1.1.1
   H+ + NADH + Aldophosphamide ⇌ NAD + Alcophosphamide  (cytosol)
   Genes: NC_019748_1_3754520_3757081 or NC_019748_1_3991164_3990058
   KEGG R08281; MetaNetX MNXR111836

17. 2-phenyl-1,3-propanediol monocarbamate:NAD+ oxidoreductase, EC 1.1.1.1
   NAD + 2-Phenyl-1,3-propanediol monocarbamate ⇌ H+ + NADH + 3-Carbamoyl-2-phenylpropionaldehyde  (cytosol)
   Genes: NC_019748_1_3754520_3757081 or NC_019748_1_3991164_3990058
   KEGG R08306; MetaNetX MNXR111858

18. 4-hydroxy-5-phenyltetrahydro-1,3-oxazin-2-one:NAD+ oxidoreductase, EC 1.1.1.1
   NAD + 4-Hydroxy-5-phenyltetrahydro-1,3-oxazin-2-one ⇌ H+ + NADH + 5-Phenyl-1,3-oxazinane-2,4-dione  (cytosol)
   Genes: NC_019748_1_3754520_3757081 or NC_019748_1_3991164_3990058
   KEGG R08310; MetaNetX MNXR111862

19. 4-Methyl-2-oxopentanoate decarboxylase, EC 4.1.1.1
   H+ + 4MOP → CO2 + 3-Methylbutanal  (cytosol)
   MetaNetX MNXR95033

20. trans-3-Chloro-2-propene-1-ol:NAD+ oxidoreductase, EC 1.1.1.1
   NAD + trans-3-Chloro-2-propene-1-ol ⇌ H+ + NADH + 3-Chloroallyl aldehyde  (cytosol)
   Genes: NC_019748_1_3754520_3757081 or NC_019748_1_3991164_3990058
   KEGG R05233; MetaNetX MNXR109409

21. cis-3-Chloro-2-propene-1-ol:NAD+ oxidoreductase, EC 1.1.1.1
   NAD + cis-3-Chloro-2-propene-1-ol ⇌ H+ + NADH + cis-3-Chloroallyl aldehyde  (cytosol)
   Genes: NC_019748_1_3754520_3757081 or NC_019748_1_3991164_3990058
   KEGG R05234; MetaNetX MNXR109410

22. L-Tryptophan:phenylpyruvate aminotransferase, EC 2.6.1.28
   L-Tryptophan + Phenylpyruvate ⇌ Indolepyruvate + L-Phenylalanine  (cytosol)
   MetaNetX MNXR106959

23. methionine--phenylpyruvate transaminase, EC 2.6.1.28
   L-Phenylalanine + 4-methylthio 2-oxobutyrate ⇌ L-Methionine + Phenylpyruvate  (cytosol)
   MetaNetX MNXR122008

Genes: NC_019748_1_4818398_4820080, NC_019748_1_751709_750123, NC_019748_1_3754520_3757081, NC_019748_1_3991164_3990058, NC_019748_1_95174_94347

Subsystem: L-methionine degradation III